One subsystem of AGORA2 Desulfitobacterium hafniense DCB 2, a genome-scale metabolic model of Desulfitobacterium hafniense DCB 2, version 2.01: 12 reactions and 19 genes.

1. Carbamoyl-Phosphate Synthase (Glutamine-Hydrolysing), EC 6.3.5.5
   2 ATP + L-glutamine + H2O + Bicarbonate -> 2 ADP + Carbamoyl phosphate + L-glutamate + 2 H+ + phosphate  (cytosol)
   Genes: (DHAF_RS01835 or DHAF_RS15995 or DHAF_RS20035) and (DHAF_RS16000 or DHAF_RS20040)

2. aspartate carbamoyltransferase, EC 2.1.3.2
   L-aspartate + Carbamoyl phosphate -> N-Carbamoyl-L-aspartate + H+ + phosphate  (cytosol)
   Genes: DHAF_RS20050

3. Dihydroorotase, EC 3.5.2.3
   (S)-dihydroorotate + H2O <-> N-Carbamoyl-L-aspartate + H+  (cytosol)
   Genes: DHAF_RS16795 or DHAF_RS08960 or DHAF_RS20045

4. CTP Synthase (Glutamine), EC 6.3.4.2
   ATP + L-glutamine + H2O + UTP -> ADP + CTP + L-glutamate + 2 H+ + phosphate  (cytosol)
   Genes: DHAF_RS24130

5. dihydoorotic acid dehydrogenase (quinone8), EC 1.3.5.2
   (S)-dihydroorotate + Ubiquinone-8 -> Orotate + Ubiquinol-8  (cytosol)
   Genes: DHAF_RS20025 and DHAF_RS20030

6. Orotidine-5-phosphate pyrophosphate phosphoribosyltransferase, EC 2.4.2.10
   Orotate + 5-Phospho-alpha-D-ribose 1-diphosphate -> Orotidine 5-phosphate + Diphosphate  (cytosol)
   Genes: DHAF_RS20015

7. Orotidine-5-Phosphate Decarboxylase, EC 4.1.1.23
   H+ + Orotidine 5-phosphate -> CO2 + UMP  (cytosol)
   Genes: DHAF_RS20020

8. dihydroorotic acid (menaquinone-8), EC 1.3.5.2
   (S)-dihydroorotate + Menaquinone 8 -> Menaquinol 8 + Orotate  (cytosol)
   Genes: DHAF_RS20030 and DHAF_RS20025

9. Uridine Kinase (ATP:Uridine), EC 2.7.1.213, 2.7.1.48
   ATP + Uridine -> ADP + H+ + UMP  (cytosol)
   Genes: DHAF_RS15235

10. uridine kinase (GTP:Uridine), EC 2.7.1.48
   GTP + Uridine -> GDP + H+ + UMP  (cytosol)
   Genes: DHAF_RS15235

11. uridine kinase (ITP:Uridine), EC 2.7.1.48
   ITP(3-) + Uridine -> H+ + IDP(3-) + UMP  (cytosol)
   Genes: DHAF_RS15235

12. yUMP synthetase, EC 4.2.1.70
   alpha-D-Ribose 5-phosphate + uracil <-> H2O + Pseudouridine 5-phosphate  (cytosol)
   Genes: (DHAF_RS02420 and DHAF_RS18335) or unknown genes and DHAF_RS20065 and DHAF_RS17030)

Genes: DHAF_RS20050, DHAF_RS01835, DHAF_RS15995, DHAF_RS20035, DHAF_RS16000, DHAF_RS20040, DHAF_RS24130, DHAF_RS20025, DHAF_RS20030, DHAF_RS16795, DHAF_RS08960, DHAF_RS20045, DHAF_RS20020, DHAF_RS20015, DHAF_RS15235, DHAF_RS02420, DHAF_RS18335, DHAF_RS20065, DHAF_RS17030

Subsystem: Pyrimidine synthesis